Organism: Grimontia hollisae
Category: Metabolite Pathway / Metabolic
Propagated by homology from SMP0653543

Description
The metabolism of 1-Acyl-sn-glycero-3-phosphoethanolamine compounds represents a tightly coordinated sequence of biosynthetic and degradative processes that connect lipid metabolism with central carbon pathways such as glycolysis. The pathway typically begins with the formation of glycerol 3-phosphate, generated through the NADPH-dependent reduction of dihydroxyacetone phosphate (DHAP) by glycerol-3-phosphate dehydrogenase, linking the lipid pathway to glycolytic intermediates. This glycerol 3-phosphate then serves as a foundational scaffold for phospholipid biosynthesis. In the first acylation step, glycerol-3-phosphate acyltransferase transfers an acyl group from a corresponding acyl-CoA (such as lauroyl-, myristoyl-, or palmitoyl-CoA) to the sn-1 position, producing a lysophosphatidic acid (LysoPA) species. A second acyl chain, typically unsaturated, is added at the sn-2 position by 1-acylglycerol-3-phosphate O-acyltransferase, forming a fully acylated phosphatidic acid (PA). This PA is then activated by CDP-diglyceride synthetase using cytidine triphosphate (CTP) to yield CDP-diacylglycerol (CDP-DG), a key intermediate in the biosynthesis of phospholipids. Through the action of phosphatidylserine synthase, L-serine is incorporated to form phosphatidylserine (PS), which is subsequently decarboxylated by phosphatidylserine decarboxylase to produce phosphatidylethanolamine (PE). This PE can then undergo N-acylation of its ethanolamine headgroup, catalyzed by phospholipase A1, which transfers an additional acyl group (often saturated) from an acyl-CoA to form 1-Acyl-sn-glycero-3-phosphoethanolamine (N-acyl-PE). At this point, the N-acyl-PE molecule may function as a membrane-associated signaling or structural lipid. However, it can also be routed back into central metabolism. Glycerophosphoryl diester phosphodiesterase hydrolyzes the compound to yield 1-acyl-sn-glycerol 3-phosphate, ethanolamine, and a proton. The liberated ethanolamine is further catabolized by ethanolamine ammonia-lyase, which converts it into acetaldehyde and ammonia. Acetaldehyde is then oxidized by acetaldehyde dehydrogenase in the presence of NAD⁺ and Coenzyme A to form acetyl-CoA, a core metabolic intermediate that feeds directly into the TCA cycle or glycolysis via the acetyl-CoA.

Pathway: 2-Acyl-sn-glycero-3-phosphoglycerol (N-C18:1) metabolism (SMP0700139)